One subsystem of new_model_add_3 (marichards/methanococcus), a genome-scale metabolic model of an organism or community that the file does not name: 5 reactions and 6 genes.
The model file names no subsystems; reactions are grouped by the subsystem or pathway that their identifiers have in BiGG, VMH, KEGG or MetaCyc, so a group may be only a fragment of its pathway.

- Sedoheptulose7-phosphate + Glyceraldehyde3-phosphate <-> D-Xylulose5-phosphate + ribose-5-phosphate in the cytosol. Sedoheptulose-7-phosphate:D-glyceraldehyde-3-phosphate (EC 2.2.1.1), encoded by fig|267377.1.peg.1113 or fig|267377.1.peg.1115.
- D-Ribulose5-phosphate <-> D-Xylulose5-phosphate in the cytosol. D-Ribulose-5-phosphate 3-epimerase (EC 5.1.3.1), encoded by fig|267377.1.peg.1114.
- ATP + ribose-5-phosphate <-> AMP + PRPP in the cytosol. ATP:D-ribose-5-phosphate pyrophosphotransferase (EC 2.7.6.1), encoded by fig|267377.1.peg.410.
- ribose-5-phosphate <-> D-Ribulose5-phosphate in the cytosol. D-Ribose-5-phosphate ketol-isomerase (EC 5.3.1.6), encoded by fig|267377.1.peg.1189.
- Sedoheptulose7-phosphate + Glyceraldehyde3-phosphate <-> D-fructose-6-phosphate + D-Erythrose4-phosphate in the cytosol. Sedoheptulose-7-phosphate:D-glyceraldehyde-3-phosphate (EC 2.2.1.2), encoded by fig|267377.1.peg.1308.

Subsystem: Pentose phosphate pathway